One subsystem of EMBL GEMs Prevotella baroniae DSM 16972 JCM 13447, a genome-scale metabolic model of Prevotella baroniae DSM 16972 JCM 13447: 5 reactions and 2 genes.
The model file names no subsystems; reactions are grouped by the subsystem or pathway that their identifiers have in BiGG, VMH, KEGG or MetaCyc, so a group may be only a fragment of its pathway.

1. Hydroxymethylpyrimidine kinase (CTP)
   4-Amino-5-hydroxymethyl-2-methylpyrimidine + CTP => 4-Amino-2-methyl-5-phosphomethylpyrimidine + CDP + H+  (cytosol)
   Genes: WP_025880399.1

2. Hydroxymethylpyrimidine kinase (UTP)
   4-Amino-5-hydroxymethyl-2-methylpyrimidine + UTP => 4-Amino-2-methyl-5-phosphomethylpyrimidine + H+ + UDP  (cytosol)
   Genes: WP_025880399.1

3. Hydroxymethylpyrimidine kinase (GTP)
   4-Amino-5-hydroxymethyl-2-methylpyrimidine + GTP => 4-Amino-2-methyl-5-phosphomethylpyrimidine + GDP + H+  (cytosol)
   Genes: WP_025880399.1

4. 5,10-methylenetetrahydrofolate reductase (FADH2), EC 1.7.99.5
   FADH2 + H+ + 5,10-Methylenetetrahydrofolate => 5-Methyltetrahydrofolate + FAD  (cytosol)

5. Phosphopantothenate-cysteine ligase, EC 6.3.2.5
   D-4'-Phosphopantothenate + CTP + L-Cysteine => N-((R)-4-Phosphopantothenoyl)-L-cysteine + CDP + H+ + Phosphate  (cytosol)
   Genes: WP_027444874.1

Subsystem: Vitamins and Cofactor Biosynthesis